Cell wall biosynthesis in Staphylococcus aureus M1083
Subsystem of AGORA2 Staphylococcus aureus M1083, a genome-scale metabolic model of Staphylococcus aureus M1083, version 2.01. It holds 74 reactions and 32 genes.

1. CDP-glycerol polyglycerophosphate glycerophosphotransferase (CDPGLYCGPT)
   N-Acetyl-beta-D-mannosaminyl-1,4-N-acetyl-D- glucosaminyldiphosphoundecaprenol + 45 CDPglycerol <-> 45 CMP + 45 H+ + Prenol-45n teichoic acid  (cytosol)
   Genes: unknown gene and WW3_RS06840

2. D-alanine-polyphosphoribitol ligase (ALAPGPL)
   45 D-alanine + 45 ATP + Prenol-45n teichoic acid -> 45 AMP + 45 H2O + 45 Diphosphate + Prenol-45n teichoic acid-alanine substituted  (cytosol)
   Genes: WW3_RS07835 and WW3_RS07840 and WW3_RS07825 and WW3_RS07830

3. Teichoic acid D-alanine substituted export (TECAAE)
   Peptidoglycan polymer (n-1 subunits) + Prenol-45n teichoic acid-alanine substituted <-> glycerol teichoic acid (n=45), linked, D-ala substituted + Undecaprenyl phosphate  (cytosol)
   Genes: (WW3_RS06835 or WW3_RS12750) and (WW3_RS12755 or WW3_RS06830)

4. UDP-N-acetylglucosamine:undecaprenylphosphate N-acetylglucosamine -1-phosphate transferase (ACGAMT), EC 2.7.8.33
   UDP-N-acetyl-alpha-D-glucosamine(2-) + Undecaprenyl phosphate -> UMP + Undecaprenyl diphospho N-acetyl-glucosamine  (cytosol)
   Genes: WW3_RS07375

5. Minor teichoic acid synthesis (n=30) (TECA4S)
   H2O + 30 UDP-N-acetyl-D-galactosamine(2-) + 30 UDPglucose <-> minor teichoic acid (acetylgalactosamine glucose phosphate, n=30) + 30 UDP + 30 UMP  (cytosol)

6. teichuronic acid n=45 unlinked GalNAc-GlcA repeated (TEICH45)
   45 UDP-N-acetyl-D-galactosamine(2-) + 45 UDP-D-glucuronate <-> 45 H+ + teichuronic acid (GlcA + GalNac, 45 repeating unit) + 45 UDP + 45 UMP  (cytosol)
   Genes: unknown gene and WW3_RS04390 and unknown genes

7. phospho-N-acetylmuramoyl-pentapeptide-transferase (gamma-glutamate) (PAPPT2), EC 2.7.8.13
   UDP-N-acetylmuramoyl-L-alanyl-gamma-D-glutamyl-L-lysyl-D-alanyl-D-alanine + Undecaprenyl phosphate -> Undecaprenyl-diphospho-N-acetylmuramoyl-L-alanyl-gamma-D-glutamyl-L-lysyl-D-alanyl-D-alanine + UMP  (cytosol)
   Genes: WW3_RS09205

8. UDP-N-acetylglucosamine-N-acetylmuramyl-(pentapeptide)pyrophosphoryl-undecaprenol N-acetylglucosamine transferase (UAGPT2), EC 2.4.1.227
   Undecaprenyl-diphospho-N-acetylmuramoyl-L-alanyl-gamma-D-glutamyl-L-lysyl-D-alanyl-D-alanine + UDP-N-acetyl-alpha-D-glucosamine(2-) -> H+ + Undecaprenyl-diphospho-N-acetylmuramoyl-(N-acetylglucosamine)-L-alanyl-gamma-D-glutamyl-L-lysyl-D-alanyl-D-alanine + UDP  (cytosol)
   Genes: WW3_RS10375

9. glutamine synthetase (uaaGgla) (GLNSP2), EC 6.3.1.2
   ATP + Ammonium + Undecaprenyl-diphospho-N-acetylmuramoyl-(N-acetylglucosamine)-L-alanyl-gamma-D-glutamyl-L-lysyl-D-alanyl-D-alanine -> ADP + H+ + phosphate + Undecaprenyl-diphospho-N-acetylmuramoyl-(N-acetylglucosamine)-L-alanyl-D-isoglutaminyl-L-lysyl-D-alanyl-D-alanine  (cytosol)
   Genes: WW3_RS09835

10. phospho-N-acetylmuramoyl-pentapeptide-transferase (meso-2,6-diaminopimelate) (PAPPT3), EC 2.7.8.13
   Undecaprenyl phosphate + UDP-N-acetylmuramoyl-L-alanyl-D-glutamyl-meso-2,6-diaminopimeloyl-D-alanyl-D-alanine -> Undecaprenyl-diphospho-N-acetylmuramoyl-L-alanyl-D-glutamyl-meso-2,6-diaminopimeloyl-D-alanyl-D-alanine + UMP  (cytosol)
   Genes: WW3_RS09205

11. UDP-N-acetylglucosamine-N-acetylmuramyl-(pentapeptide)pyrophosphoryl-undecaprenol N-acetylglucosamine transferase (UAGPT3), EC 2.4.1.227
   UDP-N-acetyl-alpha-D-glucosamine(2-) + Undecaprenyl-diphospho-N-acetylmuramoyl-L-alanyl-D-glutamyl-meso-2,6-diaminopimeloyl-D-alanyl-D-alanine -> H+ + Undecaprenyl-diphospho-N-acetylmuramoyl-(N-acetylglucosamine)-L-ala-D-glu-meso-2,6-diaminopimeloyl-D-ala-D-ala + UDP  (cytosol)
   Genes: WW3_RS10375

12. glutamine synthetase (uaagmda) (GLNSP3), EC 6.3.1.2
   ATP + Ammonium + Undecaprenyl-diphospho-N-acetylmuramoyl-(N-acetylglucosamine)-L-ala-D-glu-meso-2,6-diaminopimeloyl-D-ala-D-ala -> ADP + H+ + phosphate + Undecaprenyl-diphospho-N-acetylmuramoyl-(N-acetylglucosamine)-L-alanyl-D-glutaminyl-meso-2,6-diaminopimeloyl-D-alanyl-D-alanine  (cytosol)
   Genes: WW3_RS09835

13. Peptidoglycan subunit synthesis (PEPGLY)
   Peptidoglycan polymer (n-1 subunits) + H+ + Undecaprenyl-diphospho-N-acetylmuramoyl-(N-acetylglucosamine)-L-ala-D-glu-meso-2,6-diaminopimeloyl-D-ala-D-ala -> Peptidoglycan polymer (n subunits) + CO2 + Undecaprenyl diphosphate  (cytosol)
   Genes: WW3_RS11900 or WW3_RS10525

14. undecaprenyl-diphosphatase (UDCPDP), EC 3.6.1.27
   H2O + Undecaprenyl diphosphate -> H+ + phosphate + Undecaprenyl phosphate  (cytosol)
   Genes: WW3_RS07060

15. Teichoic acid glucose substituted export (TECAGE)
   Peptidoglycan polymer (n-1 subunits) + Prenol-45n teichoic acid-glucose substituted <-> glycerol teichoic acid (n=45), linked, glucose substituted + Undecaprenyl phosphate  (cytosol)
   Genes: (WW3_RS06835 or WW3_RS12750) and (WW3_RS06830 or WW3_RS12755)

16. Teichoic acid unsubstituted export (TECAUE)
   Peptidoglycan polymer (n-1 subunits) + Prenol-45n teichoic acid <-> glycerol teichoic acid (n=45), linked, unsubstituted + Undecaprenyl phosphate  (cytosol)
   Genes: (WW3_RS06835 or WW3_RS12750) and (WW3_RS12755 or WW3_RS06830)

17. Polyglycerol-phosphate alpha-glucosyltransferase (PGPGT)
   Prenol-45n teichoic acid + 45 UDPglucose <-> 45 H+ + Prenol-45n teichoic acid-glucose substituted + 45 UDP  (cytosol)
   Genes: WW3_RS06475 or WW3_RS06480 or WW3_RS17580

18. glucosamine-1-phosphate N-acetyltransferase (G1PACT), EC 2.3.1.157
   Acetyl-CoA + D-Glucosamine 1-phosphate -> N-Acetyl-D-glucosamine 1-phosphate + CoA + H+  (cytosol)
   Genes: 1169264.3.419_5_4.peg

19. glutamine synthetase (uaaAgld) (GLNSP1), EC 6.3.1.2
   ATP + Ammonium + Undecaprenyl-diphospho-N-acetylmuramoyl-(N-acetylglucosamine)-L-alanyl-D-glutamyl-L-lysyl-D-alanyl-D-alanine -> ADP + H+ + phosphate + Undecaprenyl-diphospho-N-acetylmuramoyl-(N-acetylglucosamine)-L-alanyl-D-glutaminyl-L-lysyl-D-alanyl-D-alanine  (cytosol)
   Genes: WW3_RS09835

20. Hexadecanoyl(palmitoyl)-glycerol-3-phosphate O-acyltransferase (HDG3PACT)
   Glycerol 3-phosphate + fa6coa,Iso-C16:0 CoA Isohexadecanoyl-CoA <-> 1-hexadecanoyl-sn-glycerol 3-phosphate + CoA  (cytosol)
   Genes: WW3_RS10060 and WW3_RS09435

21. isoheptadecanoyl-UDP-glucosyltransferase (monoglucosyl) (IHDUDPMG)
   1,2-Diisoheptadecanoyl-sn-glycerol + UDPglucose <-> H+ + Monoglucosyl-1,2 diisoheptadecanoylglycerol + UDP  (cytosol)
   Genes: WW3_RS08235

22. isoheptadecanoyl-UDP-glucosyltransferase (diglucosyl) (IHDUDPG)
   Monoglucosyl-1,2 diisoheptadecanoylglycerol + UDPglucose <-> Diglucosyl-1,2 diisoheptadecanoylglycerol + H+ + UDP  (cytosol)
   Genes: WW3_RS08235

23. isoheptadecanoyl-lipoteichoic acid synthesis (n=24), linked, unsubstituted (TECA1SI17), EC 2.7.8.12
   24 CDPglycerol + Diglucosyl-1,2 diisoheptadecanoylglycerol <-> 24 CMP + 24 H+ + Isoheptadecanoyllipoteichoic acid (n=24), linked, unsubstituted  (cytosol)

24. Isoheptadecanoyl-lipoteichoic acid synthesis n=24 linked glucose substituted (TECA2SI17)
   Isoheptadecanoyllipoteichoic acid (n=24), linked, unsubstituted + 24 UDPglucose <-> 24 H+ + Isoheptadecanoyllipoteichoic acid (n=24), linked, glucose substituted + 24 UDP  (cytosol)
   Genes: WW3_RS06475 or WW3_RS06480 or WW3_RS17580

25. Isoheptadecanoyl-lipoteichoic acid synthesis n=24 unlinked D-alanine substituted (TECA3SI17)
   24 D-alanine + 24 ATP + Isoheptadecanoyllipoteichoic acid (n=24), linked, unsubstituted -> 24 AMP + 24 H2O + Isoheptadecanoyllipoteichoic acid (n=24), linked, D-alanine substituted + 24 Diphosphate  (cytosol)
   Genes: WW3_RS07840

26. isoheptadecanoyl-lipoteichoic acid synthesis (n=24), linked, N-acetylglucosamine substituted (TECA5SI17), EC 2.7.8.-
   Isoheptadecanoyllipoteichoic acid (n=24), linked, unsubstituted + 24 UDP-N-acetyl-alpha-D-glucosamine(2-) <-> 24 H+ + Isoheptadecanoyllipoteichoic acid (n=24), linked, N-acetyl-D-glucosamine + 24 UDP  (cytosol)
   Genes: WW3_RS07375

27. isopentadecanoyl-UDP-glucosyltransferase (monoglucosyl) (IPDUDPMG)
   1,2-Diisopentadecanoyl-sn-glycerol + UDPglucose <-> H+ + Monoglucosyl-1,2 diisopentadecanoylglycerol + UDP  (cytosol)
   Genes: WW3_RS08235

28. isopentadecanoyl-UDP-glucosyltransferase (diglucosyl) (IPDUDPG)
   Monoglucosyl-1,2 diisopentadecanoylglycerol + UDPglucose <-> Diglucosyl-1,2 diisopentadecanoylglycerol + H+ + UDP  (cytosol)
   Genes: WW3_RS08235

29. isotetradecanoyl-UDP-glucosyltransferase (monoglucosyl) (ITDUDPMG)
   1,2-Diisotetradecanoyl-sn-glycerol + UDPglucose <-> H+ + Monoglucosyl-1,2 diisotetradecanoylglycerol + UDP  (cytosol)
   Genes: WW3_RS08235

30. isotetradecanoyl-UDP-glucosyltransferase (diglucosyl) (ITDUDPG)
   Monoglucosyl-1,2 diisotetradecanoylglycerol + UDPglucose <-> Diglucosyl-1,2 diisotetradecanoylglycerol + H+ + UDP  (cytosol)
   Genes: WW3_RS08235

31. isohexadecanoyl-UDP-glucosyltransferase (monoglucosyl) (IXDUDPMG)
   1,2-Diisohexadecanoyl-sn-glycerol + UDPglucose <-> H+ + Monoglucosyl-1,2 diisohexadecanoylglycerol + UDP  (cytosol)
   Genes: WW3_RS08235

32. isohexadecanoyl-UDP-glucosyltransferase (diglucosyl) (IXDUDPG)
   Monoglucosyl-1,2 diisohexadecanoylglycerol + UDPglucose <-> Diglucosyl-1,2 diisohexadecanoylglycerol + H+ + UDP  (cytosol)
   Genes: WW3_RS08235

33. Myristoyl-UDP-glucosyltransferase monoglucosyl (MUDPMGT)
   1,2-Diacyl-sn-glycerol (ditetradecanoyl, n-C14:0) + UDPglucose <-> H+ + Monoglucosyl-1,2 dimyristoylglycerol + UDP  (cytosol)
   Genes: WW3_RS08235

34. Myristoyl-UDP-glucosyltransferase diglucosyl (MUDPDGT)
   Monoglucosyl-1,2 dimyristoylglycerol + UDPglucose <-> Diglucosyl-1,2 dimyristoylglycerol + H+ + UDP  (cytosol)
   Genes: WW3_RS08235

35. phosphoglucosamine mutase (PGAMT), EC 5.4.2.10
   D-Glucosamine 1-phosphate <-> D-Glucosamine 6-phosphate  (cytosol)
   Genes: 1169264.3.2013_3.peg or 1169264.3.2342_3.peg

36. Palmitoyl-UDP-glucosyltransferase monoglucosyl (PUDPMGT)
   1,2-Diacyl-sn-glycerol (dihexadecanoyl, n-C16:0) + UDPglucose <-> H+ + Monoglucosyl-1,2 dipalmitoylglycerol + UDP  (cytosol)
   Genes: WW3_RS08235

37. Palmitoyl-UDP-glucosyltransferase diglucosyl (PUDPDGT)
   Monoglucosyl-1,2 dipalmitoylglycerol + UDPglucose <-> Diglucosyl-1,2 dipalmitoylglycerol + H+ + UDP  (cytosol)
   Genes: WW3_RS08235

38. Stearoyl-glycerol-3-phosphate O-acyltransferase (SGAT)
   Glycerol 3-phosphate + Stearoyl-CoA (n-C18:0CoA) -> 1-octadecanoyl-sn-glycerol 3-phosphate + CoA  (cytosol)
   Genes: WW3_RS09435 and WW3_RS10060

39. Stearoyl-UDP-glucosyltransferase monoglucosyl (SUDPMGT)
   1,2-Diacyl-sn-glycerol (dioctadecanoyl, n-C18:0) + UDPglucose -> H+ + Monoglucosyl-1,2 distearoylglycerol + UDP  (cytosol)
   Genes: WW3_RS08235

40. Stearoyl-UDP-glucosyltransferase diglucosyl (SUDPDGT)
   Monoglucosyl-1,2 distearoylglycerol + UDPglucose -> Diglucosyl-1,2 distearoylglycerol + H+ + UDP  (cytosol)
   Genes: WW3_RS08235

41. stearoyl-lipoteichoic acid synthesis (n=24), linked, unsubstituted (TECA1S180), EC 2.7.8.12
   24 CDPglycerol + Diglucosyl-1,2 distearoylglycerol <-> 24 CMP + 24 H+ + Stearoyllipoteichoic acid (n=24), linked, unsubstituted  (cytosol)

42. Stearoyl-lipoteichoic acsd synthesis n=24 linked glucose substituted (TECA2S180)
   Stearoyllipoteichoic acid (n=24), linked, unsubstituted + 24 UDPglucose <-> 24 H+ + Stearoyllipoteichoic acid (n=24), linked, glucose substituted + 24 UDP  (cytosol)
   Genes: WW3_RS17580 or WW3_RS06480 or WW3_RS06475

43. Stearoyl-lipoteichoic acid synthesis n=24 unlinked D-alanine substituted (TECA3S180)
   24 D-alanine + 24 ATP + Stearoyllipoteichoic acid (n=24), linked, unsubstituted -> 24 AMP + 24 H2O + 24 Diphosphate + Stearoyllipoteichoic acid (n=24), linked, D-alanine substituted  (cytosol)
   Genes: WW3_RS07840

44. stearoyl-lipoteichoic acid synthesis (n=24), linked, N-acetylglucosamine substituted (TECA5S180), EC 2.7.8.-
   Stearoyllipoteichoic acid (n=24), linked, unsubstituted + 24 UDP-N-acetyl-alpha-D-glucosamine(2-) <-> 24 H+ + Stearoyllipoteichoic acid (n=24), linked, N-acetyl-D-glucosamine + 24 UDP  (cytosol)
   Genes: WW3_RS07375

45. Tetradecanoyl-CoA(myristoyl)-glycerol-3-phosphate O-acyltransferase (TDG3PACT)
   Glycerol 3-phosphate + Tetradecanoyl-CoA (n-C14:0CoA) <-> 1-tetradecanoyl-sn-glycerol 3-phosphate + CoA  (cytosol)
   Genes: WW3_RS09435 and WW3_RS10060

46. anteisoheptadecanoyl-lipoteichoic acid synthesis (n=24), linked, unsubstituted (TECA1SAI17), EC 2.7.8.12
   24 CDPglycerol + Diglucosyl-1,2 dianteisoheptadecanoylglycerol <-> Anteisoheptadecanoyllipoteichoic acid (n=24), linked, unsubstituted + 24 CMP + 24 H+  (cytosol)

47. Anteisoheptadecanoyl-lipoteichoic acid synthesis n=24 linked glucose substituted (TECA2SAI17)
   Anteisoheptadecanoyllipoteichoic acid (n=24), linked, unsubstituted + 24 UDPglucose <-> Anteisoheptadecanoyllipoteichoic acid (n=24), linked, glucose substituted + 24 H+ + 24 UDP  (cytosol)
   Genes: WW3_RS17580 or WW3_RS06480 or WW3_RS06475

48. Anteisoheptadecanoyl-lipoteichoic acid synthesis n=24 unlinked D-alanine substituted (TECA3SAI17)
   Anteisoheptadecanoyllipoteichoic acid (n=24), linked, unsubstituted + 24 D-alanine + 24 ATP -> Anteisoheptadecanoyllipoteichoic acid (n=24), linked, D-alanine substituted + 24 AMP + 24 H2O + 24 Diphosphate  (cytosol)
   Genes: WW3_RS07840

49. anteisoheptadecanoyl-lipoteichoic acid synthesis (n=24), linked, N-acetylglucosamine substituted (TECA5SAI17), EC 2.7.8.-
   Anteisoheptadecanoyllipoteichoic acid (n=24), linked, unsubstituted + 24 UDP-N-acetyl-alpha-D-glucosamine(2-) <-> Anteisoheptadecanoyllipoteichoic acid (n=24), linked, N-acetyl-D-glucosamine + 24 H+ + 24 UDP  (cytosol)
   Genes: WW3_RS07375

50. Myristoyl-lipoteichoic acid synthesis n=24 linked glucose substituted (TECA2S140)
   Myristoyllipoteichoic acid (n=24), linked, unsubstituted + 24 UDPglucose <-> 24 H+ + Myristoyllipoteichoic acid (n=24), linked, glucose substituted + 24 UDP  (cytosol)
   Genes: WW3_RS06475 or WW3_RS06480 or WW3_RS17580

51. Palmitoyl-lipoteichoic acid synthesis n=24 linked glucose substituted (TECA2S160)
   Palmitoyllipoteichoic acid (n=24), linked, unsubstituted + 24 UDPglucose <-> 24 H+ + Palmitoyllipoteichoic acid (n=24), linked, glucose substituted + 24 UDP  (cytosol)
   Genes: WW3_RS06475 or WW3_RS06480 or WW3_RS17580

52. Anteisopentadecanoyl-lipoteichoic acid synthesis n=24 linked glucose substituted (TECA2SAI15)
   Anteisopentadecanoyllipoteichoic acid (n=24), linked, unsubstituted + 24 UDPglucose <-> Anteisopentadecanoyllipoteichoic acid (n=24), linked, glucose substituted + 24 H+ + 24 UDP  (cytosol)
   Genes: WW3_RS17580 or WW3_RS06475 or WW3_RS06480

53. Isotetradecanoyl-lipoteichoic acid synthesis n=24 linked glucose substituted (TECA2SI14)
   Isotetradecanoyllipoteichoic acid (n=24), linked, unsubstituted + 24 UDPglucose <-> 24 H+ + Isotetradecanoyllipoteichoic acid (n=24), linked, glucose substituted + 24 UDP  (cytosol)
   Genes: WW3_RS17580 or WW3_RS06480 or WW3_RS06475

54. Isopentadecanoyl-lipoteichoic acid synthesis n=24 linked glucose substituted (TECA2SI15)
   Isopentadecanoyllipoteichoic acid (n=24), linked, unsubstituted + 24 UDPglucose <-> 24 H+ + Isopentadecanoyllipoteichoic acid (n=24), linked, glucose substituted + 24 UDP  (cytosol)
   Genes: WW3_RS06480 or WW3_RS06475 or WW3_RS17580

55. Isohexadecanoyl-lipoteichoic acid synthesis n=24 linked glucose substituted (TECA2SI16)
   Isohexadecanoyllipoteichoic acid (n=24), linked, unsubstituted + 24 UDPglucose <-> 24 H+ + Isohexadecanoyllipoteichoic acid (n=24), linked, glucose substituted + 24 UDP  (cytosol)
   Genes: WW3_RS17580 or WW3_RS06475 or WW3_RS06480

56. Myristoyl-lipoteichoic acid synthesis n=24 unlinked D-alanine substituted (TECA3S140)
   24 D-alanine + 24 ATP + Myristoyllipoteichoic acid (n=24), linked, unsubstituted -> 24 AMP + 24 H2O + Myristoyllipoteichoic acid (n=24), linked, D-alanine substituted + 24 Diphosphate  (cytosol)
   Genes: WW3_RS07840

57. Palmitoyl-lipoteichoic acid synthesis n=24 unlinked D-alanine substituted (TECA3S160)
   24 D-alanine + 24 ATP + Palmitoyllipoteichoic acid (n=24), linked, unsubstituted -> 24 AMP + 24 H2O + Palmitoyllipoteichoic acid (n=24), linked, D-alanine substituted + 24 Diphosphate  (cytosol)
   Genes: WW3_RS07840

58. Anteisopentadecanoyl-lipoteichoic acid synthesis n=24 unlinked D-alanine substituted (TECA3SAI15)
   Anteisopentadecanoyllipoteichoic acid (n=24), linked, unsubstituted + 24 D-alanine + 24 ATP -> Anteisopentadecanoyllipoteichoic acid (n=24), linked, D-alanine substituted + 24 AMP + 24 H2O + 24 Diphosphate  (cytosol)
   Genes: WW3_RS07840

59. Isotetradecanoyl-lipoteichoic acid synthesis n=24 unlinked D-alanine substituted (TECA3SI14)
   24 D-alanine + 24 ATP + Isotetradecanoyllipoteichoic acid (n=24), linked, unsubstituted -> 24 AMP + 24 H2O + Isotetradecanoyllipoteichoic acid (n=24), linked, D-alanine substituted + 24 Diphosphate  (cytosol)
   Genes: WW3_RS07840

60. Isopentadecanoyl-lipoteichoic acid synthesis n=24 unlinked D-alanine substituted (TECA3SI15)
   24 D-alanine + 24 ATP + Isopentadecanoyllipoteichoic acid (n=24), linked, unsubstituted -> 24 AMP + 24 H2O + Isopentadecanoyllipoteichoic acid (n=24), linked, D-alanine substituted + 24 Diphosphate  (cytosol)
   Genes: WW3_RS07840

61. Isohexadecanoyl-lipoteichoic acid synthesis n=24 unlinked D-alanine substituted (TECA3SI16)
   24 D-alanine + 24 ATP + Isohexadecanoyllipoteichoic acid (n=24), linked, unsubstituted -> 24 AMP + 24 H2O + Isohexadecanoyllipoteichoic acid (n=24), linked, D-alanine substituted + 24 Diphosphate  (cytosol)
   Genes: WW3_RS07840

62. myristoyl-lipoteichoic acid synthesis (n=24), linked, N-acetylglucosamine substituted (TECA5S140), EC 2.7.8.-
   Myristoyllipoteichoic acid (n=24), linked, unsubstituted + 24 UDP-N-acetyl-alpha-D-glucosamine(2-) <-> 24 H+ + Myristoyllipoteichoic acid (n=24), linked, N-acetyl-D-glucosamine + 24 UDP  (cytosol)
   Genes: WW3_RS07375

63. palmitoyl-lipoteichoic acid synthesis (n=24), linked, N-acetylglucosamine substituted (TECA5S160), EC 2.7.8.-
   Palmitoyllipoteichoic acid (n=24), linked, unsubstituted + 24 UDP-N-acetyl-alpha-D-glucosamine(2-) <-> 24 H+ + Palmitoyllipoteichoic acid (n=24), linked, N-acetyl-D-glucosamine + 24 UDP  (cytosol)
   Genes: WW3_RS07375

64. anteisopentadecanoyl-lipoteichoic acid synthesis (n=24), linked, N-acetylglucosamine substituted (TECA5SAI15), EC 2.7.8.-
   Anteisopentadecanoyllipoteichoic acid (n=24), linked, unsubstituted + 24 UDP-N-acetyl-alpha-D-glucosamine(2-) <-> Anteisopentadecanoyllipoteichoic acid (n=24), linked, N-acetyl-D-glucosamine + 24 H+ + 24 UDP  (cytosol)
   Genes: WW3_RS07375

65. isotetradecanoyl-lipoteichoic acid synthesis (n=24), linked, N-acetylglucosamine substituted (TECA5SI14), EC 2.7.8.-
   Isotetradecanoyllipoteichoic acid (n=24), linked, unsubstituted + 24 UDP-N-acetyl-alpha-D-glucosamine(2-) <-> 24 H+ + Isotetradecanoyllipoteichoic acid (n=24), linked, N-acetyl-D-glucosamine + 24 UDP  (cytosol)
   Genes: WW3_RS07375

66. isopentadecanoyl-lipoteichoic acid synthesis (n=24), linked, N-acetylglucosamine substituted (TECA5SI15), EC 2.7.8.-
   Isopentadecanoyllipoteichoic acid (n=24), linked, unsubstituted + 24 UDP-N-acetyl-alpha-D-glucosamine(2-) <-> 24 H+ + Isopentadecanoyllipoteichoic acid (n=24), linked, N-acetyl-D-glucosamine + 24 UDP  (cytosol)
   Genes: WW3_RS07375

67. isohexadecanoyl-lipoteichoic acid synthesis (n=24), linked, N-acetylglucosamine substituted (TECA5SI16), EC 2.7.8.-
   Isohexadecanoyllipoteichoic acid (n=24), linked, unsubstituted + 24 UDP-N-acetyl-alpha-D-glucosamine(2-) <-> 24 H+ + Isohexadecanoyllipoteichoic acid (n=24), linked, N-acetyl-D-glucosamine + 24 UDP  (cytosol)
   Genes: WW3_RS07375

68. UDP-N-acetylenolpyruvoylglucosamine reductase (UAPGR), EC 1.1.1.158
   H+ + NADPH + UDP-N-acetyl-3-O-(1-carboxyvinyl)-D-glucosamine -> NADP+ + UDP-N-acetylmuramate  (cytosol)
   Genes: WW3_RS07330

69. UDP-N-acetylmuramoyl-L-alanine synthetase (UAMAS), EC 6.3.2.8
   L-alanine + ATP + UDP-N-acetylmuramate -> ADP + H+ + phosphate + UDP-N-acetylmuramoyl-L-alanine  (cytosol)
   Genes: WW3_RS11950

70. UDP-N-acetylmuramoyl-L-alanyl-D-glutamate synthetase (UAMAGS), EC 6.3.2.9
   ATP + D-Glutamate + UDP-N-acetylmuramoyl-L-alanine -> ADP + H+ + phosphate + UDP-N-acetylmuramoyl-L-alanyl-D-glutamate  (cytosol)
   Genes: WW3_RS09210

71. UDP-N-acetylmuramoyl-L-alanyl-D-glutamyl-meso-2,6-diaminopimelate synthetase (UAAGDS), EC 6.3.2.13
   meso-2,6-Diaminoheptanedioate + ATP + UDP-N-acetylmuramoyl-L-alanyl-D-glutamate -> ADP + H+ + phosphate + UDP-N-acetylmuramoyl-L-alanyl-D-gamma-glutamyl-meso-2,6-diaminopimelate  (cytosol)

72. UDP-N-acetylmuramoyl-L-alanyl-D-glutamyl-meso-2,6-diaminopimeloyl-D-alanyl-D-alanine synthetase (UGMDDS), EC 6.3.2.15
   D-Alanyl-D-alanine + ATP + UDP-N-acetylmuramoyl-L-alanyl-D-gamma-glutamyl-meso-2,6-diaminopimelate -> ADP + H+ + phosphate + UDP-N-acetylmuramoyl-L-alanyl-D-glutamyl-meso-2,6-diaminopimeloyl-D-alanyl-D-alanine  (cytosol)

73. Undecaprenyl diphosphate synthase (UDCPDPS), EC 2.5.1.31
   Farnesyl diphosphate + 8 Isopentenyl diphosphate -> 8 Diphosphate + Undecaprenyl diphosphate  (cytosol)
   Genes: WW3_RS09595

74. URFGTT, EC 2.1.1.-
   2-Octaprenyl-6-methoxy-1,4-benzoquinone + S-Adenosyl-L-methionine -> 2-Octaprenyl-3-methyl-6-methoxy-1,4-benzoquinone + S-Adenosyl-L-homocysteine + H+  (cytosol)
   Genes: 1169264.3.1324_13.peg or 1169264.3.213_13.peg